10-trans-heptadecenoyl-CoA degradation (MFE-dependent, yeast) in Isoalcanivorax pacificus
Subsystem of Alcanivorax-pacificus (paromita98/RECONSTRUCTION-OF-GENOME-SCALE-METABOLIC-MODEL), a genome-scale metabolic model of Isoalcanivorax pacificus. It holds 19 reactions.

- CoA + 3-Oxoadipyl-CoA -> Acetyl-CoA + Succinyl-CoA in the cytosol. Succinyl-CoA:acetyl-CoA C-acyltransferase (EC 2.3.1.16), no gene assigned. KEGG R00829; MetaNetX MNXR94967.
- Acetyl-CoA + Propionyl-CoA <-> CoA + 2-Methylacetoacetyl-CoA in the cytosol. acetyl-CoA:propanoyl-CoA 2-C-acetyltransferase (EC 2.3.1.16), no gene assigned. KEGG R00927; MetaNetX MNXR95195.
- Acetyl-CoA + Butyryl-CoA <-> CoA + 3-Oxohexanoyl-CoA in the cytosol. butanoyl-CoA:acetyl-CoA C-butanoyltransferase (EC 2.3.1.16), no gene assigned. KEGG R01177; MetaNetX MNXR95196.
- Acetyl-CoA + Octanoyl-CoA <-> CoA + 3-Oxodecanoyl-CoA in the cytosol. Octanoyl-CoA:acetyl-CoA C-acyltransferase (EC 2.3.1.16), no gene assigned. KEGG R03778; MetaNetX MNXR95198.
- Acetyl-CoA + Myristoyl-CoA <-> CoA + 3-Oxopalmitoyl-CoA in the cytosol. myristoyl-CoA:acetylCoA C-myristoyltransferase (EC 2.3.1.16), no gene assigned. KEGG R03991; MetaNetX MNXR95203.
- Acetyl-CoA + Decanoyl-CoA <-> CoA + 3-Oxododecanoyl-CoA in the cytosol. Decanoyl-CoA:acetyl-CoA C-acyltransferase (EC 2.3.1.16), no gene assigned. KEGG R04742; MetaNetX MNXR95200.
- Acetyl-CoA + Hexanoyl-CoA <-> CoA + 3-Oxooctanoyl-CoA in the cytosol. Hexanoyl-CoA:acetyl-CoA C-acyltransferase (EC 2.3.1.16), no gene assigned. KEGG R04747; MetaNetX MNXR109092.
- CoA + Benzoyl acetyl-CoA <-> H+ + Acetyl-CoA + Benzoyl-CoA in the cytosol. rxn03796 (EC 2.3.1.16), no gene assigned. KEGG R05506; MetaNetX MNXR109642.
- Acetyl-CoA + Acyl-CoA <-> CoA + 3-Oxoacyl-CoA in the cytosol. Acyl-CoA:acetyl-CoA C-acyltransferase (EC 2.3.1.16), no gene assigned. KEGG R00391; MetaNetX MNXR100928.
- Acetyl-CoA + Lauroyl-CoA <-> CoA + 3-Oxotetradecanoyl-CoA in the cytosol. Lauroyl-CoA:acetyl-CoA C-acyltransferase (EC 2.3.1.16), no gene assigned. KEGG R03858; MetaNetX MNXR95201.
- Acetyl-CoA + OPC6-CoA <-> CoA + 3-Oxo-OPC8-CoA in the cytosol. rxn07681 (EC 2.3.1.16), no gene assigned. KEGG R07891; MetaNetX MNXR111474.
- Acetyl-CoA + OPC4-CoA <-> CoA + 3-Oxo-OPC6-CoA in the cytosol. rxn07685 (EC 2.3.1.16), no gene assigned. KEGG R07895; MetaNetX MNXR111478.
- Acetyl-CoA + (+)-7-Isojasmonic acid CoA <-> CoA + 3-Oxo-OPC4-CoA in the cytosol. rxn07689 (EC 2.3.1.16), no gene assigned. KEGG R07899; MetaNetX MNXR111482.
- Acetyl-CoA + (4Z,7Z,10Z,13Z,16Z,19Z)-Docosahexaenoyl-CoA <-> CoA + (6Z,9Z,12Z,15Z,18Z,21Z)-3-Oxotetracosahexa-6,9,12,15,18,21-enoyl-CoA in the cytosol. rxn07727 (EC 2.3.1.16), no gene assigned. KEGG R07937; MetaNetX MNXR111520.
- Acetyl-CoA + (4Z,7Z,10Z,13Z,16Z)-Docosapentaenoyl-CoA <-> CoA + (6Z,9Z,12Z,15Z,18Z)-3-Oxotetracosapenta-6,9,12,15,18-enoyl-CoA in the cytosol. rxn07743 (EC 2.3.1.16), no gene assigned. KEGG R07953; MetaNetX MNXR111536.
- CoA + 7-Methyl-3-oxo-6-octenoyl-CoA <-> Acetyl-CoA + 5-Methylhex-4-enoyl-CoA in the cytosol. 7-methyl-3-oxo-6-octenoyl-CoA:acetyl-CoA C-acyltransferase (EC 2.3.1.16), no gene assigned. KEGG R08091; MetaNetX MNXR111670.
- CoA + 5-Methyl-3-oxo-4-hexenoyl-CoA <-> H+ + Acetyl-CoA + Dimethylacryloyl-CoA in the cytosol. 3-methylcrotonyl-CoA:acetyl-CoA C-acyltransferase (EC 2.3.1.16), no gene assigned. KEGG R08095; MetaNetX MNXR111674.
- CoA + 3alpha,7alpha-Dihydroxy-5beta-24-oxocholestanoyl-CoA -> Propionyl-CoA + Chenodeoxyglycocholoyl-CoA in the cytosol. acetyl-CoA C-acyltransferase, putative / 3-ketoacyl-CoA thiolase, putative (EC 2.3.1.16), no gene assigned.
- CoA + 3-Oxostearoyl-CoA -> H+ + Acetyl-CoA + Palmitoyl-CoA in the cytosol. 3-ketoacyl-CoA thiolase (EC 2.3.1.16), no gene assigned.